iECABU_c1320 (pascalaldo/bigg_models_data): Exchange and demand reactions
Organism: an organism or community that the file does not name
219 reactions.

Boundary reactions, cytosol, leaves the system: p-Cresol; Aminoacetaldehyde; (2R,4S)-2-methyl-2,3,3,4-tetrahydroxytetrahydrofuran; Oxamate.

Boundary reactions, extracellular space, leaves the system: (R)-Propane-1,2-diol; (S)-Propane-1,2-diol; 1,4-alpha-D-glucan; 2',3'-Cyclic AMP; 2',3'-Cyclic CMP; 2',3'-Cyclic GMP; 2',3'-Cyclic UMP; 2,3-diaminopropionate; meso-2,6-Diaminoheptanedioate; 3,4-Dihydroxyphenylacetaldehyde; 3'-AMP; 3'-cmp; 3'-GMP; 3-hydroxycinnamic acid; 3-Hydroxypropanoate; 3-(3-hydroxy-phenyl)propionate; 3'-UMP; 5-Dehydro-D-gluconate; 5-Methylthio-D-ribose; L-alanine-D-glutamate; L-alanine-D-glutamate-meso-2,6-diaminoheptanedioate; L-alanine-D-glutamate-meso-2,6-diaminoheptanedioate-D-alanine; L-alanine-L-glutamate; N-Acetyl-D-galactosamine 1-phosphate; N-Acetyl-D-glucosamine 1-phosphate; N-Acetylmuramate; 4-Amino-4-deoxy-L-arabinose modified core oligosaccharide lipid A; O-Acetyl-L-serine; silver; Agmatine; beta-Alanine; D-Alanine; L-Alanine; D-Allose; N-Acetyl-D-glucosamine(anhydrous)N-Acetylmuramic acid; L-Arabinose; aerobactin minus Fe3; Aerobactin; L-Arginine; L-Ascorbate; L-Asparagine; L-Aspartate; Chloramphenicol; core oligosaccharide lipid A; core oligosaccharide lipid A diphosphate; coprogen; coprogen unloaded (no Fe(III)); D-Carnitine; Cu+; Hydrogen cyanide; D-Cysteine; L-Cysteine; Deoxyadenosine; dAMP; Decanoate (n-C10:0); dCMP; dGMP; Dihydroxyacetone; dIMP; doxorubicin; dUMP; (enterobacterial common antigen)x4 core oligosaccharide lipid A; phosphoethanolamine KDO(2)-lipid (A); Enterochelin; D-Fructose 6-phosphate; Fe(III)dicitrate; ferric 2,3-dihydroxybenzoylserine; Fe(III)hydroxamate; Fe(III)hydoxamate, unloaded; Ferrichrome minus Fe(III); Fe-enterobactin; ferroxamine; ferroxamine minus Fe(3); fructoselysine; L-Fucose; fusidic acid; D-Glucose 1-phosphate; sn-Glycero-3-phosphocholine; sn-Glycero-3-phosphoethanolamine; Glycerophosphoglycerol; sn-Glycero-3-phospho-1-inositol; Glycerophosphoserine; beta D-Galactose; alpha-D-Galactose 1-phosphate; D-Galactarate; D-Galactonate; L-Galactonate; D-Glucosamine 6-phosphate; GDP; D-Glucuronate 1-phosphate; L-Glutamine; L-Glutamate; D-Glyceraldehyde; (R)-Glycerate; Glycerol 2-phosphate; GMP; hepta-acylated core oligosaccharide lipid A (E. coli); hepta-acylated KDO(2)-lipid (A); Hexadecenoate (n-C16:1); L-Histidine; L-Homoserine; Hexanoate (n-C6:0); L-Idonate; L-Isoleucine; IMP; KDO(2)-lipid IV(A); D-Lactate; L-Lactate; L-Leucine; KDO(2)-lipid (A); cold adapted KDO(2)-lipid (A); Lipoate; L-Lysine; L-Lyxose; D-Malate; L-Malate; Maltopentaose; Maltotetraose; 2(alpha-D-Mannosyl)-D-glycerate; D-Methionine; L-Methionine; L-methionine-R-sulfoxide; L-Methionine Sulfoxide; minocycline; myo-Inositol hexakisphosphate; S-Methyl-L-methionine; novobiocin; (O16 antigen)x4 core oligosaccharide lipid A; Superoxide anion; octanoate (n-C8:0); Phenylacetaldehyde; L-Phenylalanine; (R)-Pantothenate; L-Proline; L-Prolinylglycine; psicoselysine; O-Phospho-L-serine; Quinate; alpha-D-Ribose 5-phosphate; rifampin; D-Ribose; D-Sorbitol; D-Serine; L-Serine; sulfur dioxide; D-tartrate; L-tartrate; Thiocyanate; L-Threonine; L-Threonine O-3-phosphate.

Boundary reactions, extracellular space, leaves the system: L-Tryptophan; tetradecenoate (n-C14:1); tetracycline; L-Tyrosine; Phosphotyrosine; UDP-N-acetyl-D-glucosamine; UDP-N-acetyl-D-galactosamine; UDPglucose; UDPgalactose; UDP-D-glucuronate; UMP; L-Valine; Xanthosine 5'-phosphate; D-Xylose; L-Xylulose; Ferrioxamine-B; tricarballylate; Trithionate; 4-Hydroxy-L-threonine; Ferrioxamine-E-fe; Ferrioxamine-E; Phosphoenolpyruvate; 2-3-dihydroxybenzoylserine trimer; Salmochelin-S4; D-Tagatose; Salmochelin-S2-Fe-III; L-Cystine; 2-3-dihydroxybenzoylserine trimer-Fe-III; Ferrioxamine-B-fe; Salmochelin-S4-Fe-III; D-Glycerate-2-phosphate; Formamide; Membrane LPS mixture; Salmochelin-SX; 2-Aminoethylphosphonate; Isocitrate; O-antigen-x20-core-oligosaccharide-lipid-A; residual-atoms-of-reaction-DMBZIDSYN; Salmochelin-S2; N-Ribosylnicotinamide; Aminoimidazole-riboside; 1-deoxy-D-xylulose; 3-Phospho-D-glycerate; Undecaprenyl diphosphate galactose-rhamnose-mannose-abequose; Ferrioxamine-G-fe; Undecaprenyl diphosphate galactose-rhamnose-mannose-abequose-acetyl; L-gulonate; Ferrioxamine-G; Ribitol; D-Arabitol; Iron; KO-KDO-LIPID A; 3 Hydroxyphenylacetic acid; O6 antigen x4 core oligosaccharide lipid A; 3 Nitrotyramine; 6 Aminopenicillanic acid; 4 Hydroxyphenylacetic acid; Penicillin G; D-Arabinose; 4-Hydroxyphenylacetate.

Boundary reactions, extracellular space, both ways: D-Glucose; selenite; tungstate.

Boundary reactions, extracellular space, closed by default: Chitobiose.

Boundary reactions, periplasm, leaves the system: 2 3 2'3' Tetrakis beta hydroxymyristoyl D glucosaminyl 1 6 beta D glucosamine 1 4' bisphosphate.